One subsystem of Path2Models BMID000000142226, a genome-scale metabolic model of Azoarcus sp. KH32C: 72 reactions and 72 genes.
The model assigns no subsystems; reactions are grouped by the KEGG pathway of their KEGG reaction, so a group may be only a fragment of its pathway. Arrows are two-way because the pipeline did not curate directions.

reaction | equation | compartment | EC | gene rule | PMID
ATP:pyruvate 2-O-phosphotransferase | pyruvate + ATP <=> H(+) + ADP + phosphoenolpyruvate | intracellular | 2.7.1.40 | AZKH_0972 or AZKH_2719 or AZKH_3398 or AZKH_0802 or AZKH_0486 or AZKH_2038 or AZKH_4406 or AZKH_p0129 or AZKH_p0130 | -
GTP:pyruvate 2-O-phosphotransferase | H(+) + pyruvate + GTP <=> H(+) + GDP(2-) + phosphoenolpyruvate | intracellular | 2.7.1.40 | AZKH_0972 or AZKH_2719 or AZKH_3398 or AZKH_0802 | -
2'-Deoxyguanosine 5'-diphosphate:oxidized-thioredoxin 2'-oxidoreductase | thioredoxin + GDP(2-) <=> thioredoxin disulfide + H2O + dGDP | intracellular | 1.17.4.1 | AZKH_3044 | -
ATP:dGMP phosphotransferase | dGDP + ADP <=> ATP + dGMP(2-) | intracellular | 2.7.4.12, 2.7.4.8 | AZKH_0292 | -
2'-Deoxyguanosine 5'-monophosphate phosphohydrolase | H2O + dGMP(2-) <=> 2'-deoxyguanosine + phosphate | intracellular | 3.1.3.2, 3.1.3.31, 3.1.3.5, 3.1.3.6, 3.6.1.11 | AZKH_1341 or AZKH_3529 | -
dGTP triphosphohydrolase | H2O + dGTP(3-) <=> H(+) + triphosphate(4-) + 2'-deoxyguanosine | intracellular | 3.1.5.1 | AZKH_4214 | -
ATP:deoxyguanosine 5'-phosphotransferase | H(+) + dGMP(2-) + ADP <=> ATP + 2'-deoxyguanosine | intracellular | 2.7.1.113, 2.7.1.74 | AZKH_1341 or AZKH_3529 | -
2'-Deoxyguanosine 5'-triphosphate diphosphohydrolase | H2O + dGTP(3-) <=> H(+) + diphosphate(3-) + dGMP(2-) | intracellular | 3.5.4.25, 3.6.1.-, 3.6.1.19, 3.6.1.23, 3.6.1.55, 3.6.1.56 | AZKH_4450 | -
5-phosphoribosylamine:diphosphate phospho-alpha-D-ribosyltransferase (glutamate-amidating) | H2O + L-glutamine zwitterion + 5-phosphoribosyl diphosphate <=> diphosphate(3-) + 5-phosphonato-D-ribosylaminium(1-) + L-glutamate | intracellular | 2.4.2.14 | AZKH_3102 | -
Xanthosine-5'-phosphate:L-glutamine amido-ligase (AMP-forming) | H2O + 5'-xanthylate(2-) + ATP + L-glutamine zwitterion <=> 2 H(+) + diphosphate(3-) + GMP(3-) + AMP + L-glutamate | intracellular | 6.3.4.1, 6.3.5.2 | AZKH_1848 | -
5'-Phosphoribosylformylglycinamide:L-glutamine amido-ligase (ADP-forming) | H2O + ATP + L-glutamine zwitterion + N(2)-formyl-N(1)-(5-phospho-D-ribosyl)glycinamide(2-) <=> H(+) + 2-(Formamido)-N1-(5-prime-phosphoribosyl)acetamidine + ADP + L-glutamate + phosphate | intracellular | 6.3.5.3 | AZKH_2047 | -
2-(Formamido)-N1-(5-phosphoribosyl)acetamidine cyclo-ligase (ADP-forming) | H(+) + ATP + 2-(Formamido)-N1-(5-prime-phosphoribosyl)acetamidine <=> H(+) + 5-amino-1-(5-phosphonato-D-ribosyl)imidazol-3-ium + ADP + phosphate | intracellular | 6.3.3.1 | AZKH_3451 | -
5-amino-1-(5-phospho-D-ribosyl)imidazole:carbon-dioxide ligase (ADP-forming) | 2 H(+) + 5-carboxylatoamino-1-(5-O-phosphonato-D-ribosyl)imidazole(3-) + ADP + phosphate <=> ATP + 5-amino-1-(5-phosphonato-D-ribosyl)imidazol-3-ium + bicarbonate | intracellular | 6.3.4.18 | AZKH_1457 | -
Xanthosine-5'-phosphate:ammonia ligase (AMP-forming) | 2 H(+) + diphosphate(3-) + GMP(3-) + AMP <=> NH4(+) + 5'-xanthylate(2-) + ATP | intracellular | 6.3.4.1, 6.3.5.2 | AZKH_1848 | -
Urea amidohydrolase | 2 H(+) + urea + H2O <=> CO(2) + 2 NH4(+) | intracellular | 3.5.1.5 | AZKH_4585 or AZKH_4586 or AZKH_4587 | -
(S)-ureidoglycolate amidohydrolase (decarboxylating) | 2 H(+) + H2O + (-)-ureidoglycolate <=> CO(2) + 2 NH4(+) + glyoxylate | intracellular | 3.5.3.19 | AZKH_3344 or AZKH_3354 | -
IMP:NAD+ oxidoreductase | H(+) + NADH(2-) + 5'-xanthylate(2-) <=> IMP(2-) + H2O + NAD(+) | intracellular | 1.1.1.205 | AZKH_1847 | -
IMP:L-aspartate ligase (GDP-forming) | H(+) + IMP(2-) + L-aspartate(1-) + GTP <=> 2 H(+) + GDP(2-) + N(6)-(1,2-dicarboxylatoethyl)-AMP(4-) + phosphate | intracellular | 6.3.4.4 | AZKH_0817 | -
N6-(1,2-dicarboxyethyl)AMP AMP-lyase (fumarate-forming) | AMP + fumarate(2-) <=> N(6)-(1,2-dicarboxylatoethyl)-AMP(4-) | intracellular | 4.3.2.2 | AZKH_3701 | -
ATP:GMP phosphotransferase | H(+) + GMP(3-) + ATP <=> GDP(2-) + ADP | intracellular | 2.7.4.8 | AZKH_0292 | -
polyribonucleotide:phosphate guanylyltransferase | A 3'-phosphopolynucleotide + phosphate <=> GDP(2-) + A 3'-phosphopolynucleotide | intracellular | 2.7.7.8 | AZKH_2255 | -
polyribonucleotide:phosphate adenylyltransferase | A 3'-phosphopolynucleotide + phosphate <=> A 3'-phosphopolynucleotide + ADP | intracellular | 2.7.7.8 | AZKH_2255 | -
ATP:polynucleotide adenylyltransferase | ATP + A 3'-phosphopolynucleotide <=> diphosphate(3-) + A 3'-phosphopolynucleotide | intracellular | 2.7.7.19, 2.7.7.48, 2.7.7.6 | AZKH_0293 or AZKH_3974 or AZKH_4005 or AZKH_4006 | -
GTP:RNA guanylyltransferase (DNA-directed) | A 3'-phosphopolynucleotide + GTP <=> diphosphate(3-) + A 3'-phosphopolynucleotide | intracellular | 2.7.7.48, 2.7.7.6 | AZKH_0293 or AZKH_3974 or AZKH_4005 or AZKH_4006 | -
Deoxyadenosine 5'-triphosphate:DNA deoxynucleotidyltransferase (DNA-directed) | diphosphate(3-) + DNA <=> dATP + DNA | intracellular | 2.7.7.7 | AZKH_0002 or AZKH_0299 or AZKH_0590 or AZKH_0853 or AZKH_1272 or AZKH_1282 or AZKH_1351 or AZKH_1644 or AZKH_1723 or AZKH_1726 or AZKH_2436 or AZKH_2883 or AZKH_2962 or AZKH_p0109 | -
ATP:dADP phosphotransferase | ATP + dADP <=> dATP + ADP | intracellular | 2.7.4.6 | AZKH_0802 or AZKH_0972 or AZKH_2719 or AZKH_3398 | -
dATP:pyruvate 2-O-phosphotransferase | pyruvate + dATP <=> H(+) + dADP + phosphoenolpyruvate | intracellular | 2.7.1.40 | AZKH_0972 or AZKH_2719 or AZKH_3398 or AZKH_0802 | -
2'-Deoxyadenosine 5'-diphosphate:oxidized-thioredoxin 2'-oxidoreductase | thioredoxin + ADP <=> thioredoxin disulfide + H2O + dADP | intracellular | 1.17.4.1 | AZKH_3044 | -
ATP:dAMP phosphotransferase | dADP + ADP <=> ATP + dAMP | intracellular | 2.7.4.11, 2.7.4.3 | AZKH_3243 | -
2'-Deoxyadenosine 5'-monophosphate phosphohydrolase | H2O + dAMP <=> 2'-deoxyadenosine + phosphate | intracellular | 3.1.3.5 | AZKH_1341 or AZKH_3529 | -
ATP:deoxyadenosine 5'-phosphotransferase | H(+) + dAMP + ADP <=> ATP + 2'-deoxyadenosine | intracellular | 2.7.1.74, 2.7.1.76 | AZKH_1341 or AZKH_3529 | -
dGTP:pyruvate 2-O-phosphotransferase | pyruvate + dGTP(3-) <=> H(+) + dGDP + phosphoenolpyruvate | intracellular | 2.7.1.40 | AZKH_0972 or AZKH_2719 or AZKH_3398 or AZKH_0802 | -
ATP:dGDP phosphotransferase | H(+) + ATP + dGDP <=> dGTP(3-) + ADP | intracellular | 2.7.4.6 | AZKH_0802 or AZKH_0972 or AZKH_2719 or AZKH_3398 | -
Deoxyguanosine 5'-triphosphate:DNA deoxynucleotidyltransferase (DNA-directed) | diphosphate(3-) + DNA <=> dGTP(3-) + DNA | intracellular | 2.7.7.7 | AZKH_0002 or AZKH_0299 or AZKH_0590 or AZKH_0853 or AZKH_1272 or AZKH_1282 or AZKH_1351 or AZKH_1644 or AZKH_1723 or AZKH_1726 or AZKH_2436 or AZKH_2883 or AZKH_2962 or AZKH_p0109 | -
IMP:diphosphate phospho-D-ribosyltransferase | hypoxanthine + 5-phosphoribosyl diphosphate <=> diphosphate(3-) + IMP(2-) | intracellular | 2.4.2.8 | AZKH_4356 | -
Inosine 5'-monophosphate phosphohydrolase | inosine + phosphate <=> IMP(2-) + H2O | intracellular | 3.1.3.1, 3.1.3.31, 3.1.3.5 | AZKH_1341 or AZKH_3529 | -
Inosine 5'-triphosphate pyrophosphohydrolase | H2O + ITP(3-) <=> H(+) + diphosphate(3-) + IMP(2-) | intracellular | 3.6.1.-, 3.6.1.19, 3.6.1.8 | AZKH_4450 | -
IMP 1,2-hydrolase (decyclizing) | IMP(2-) + H2O <=> 5-formamido-1-(5-phospho-D-ribosyl)imidazole-4-carboxamide(2-) | intracellular | 2.1.2.3, 3.5.4.10 | AZKH_0919 | -
10-Formyltetrahydrofolate:5'-phosphoribosyl-5-amino-4-imidazolecarboxamide formyltransferase | 10-formyltetrahydrofolate(2-) + 5-amino-1-(5-phospho-D-ribosyl)imidazole-4-carboxamide(2-) <=> 5-formamido-1-(5-phospho-D-ribosyl)imidazole-4-carboxamide(2-) + (6S)-5,6,7,8-tetrahydrofolate | intracellular | 2.1.2.3 | AZKH_0919 or AZKH_3496 | -
5-formaminoimidazole-4-carboxamide-1-beta-D-ribofuranosyl 5'-monophosphate synthetase | ATP + 5-amino-1-(5-phospho-D-ribosyl)imidazole-4-carboxamide(2-) + formate <=> 5-formamido-1-(5-phospho-D-ribosyl)imidazole-4-carboxamide(2-) + ADP + phosphate | intracellular | 6.3.4.- | AZKH_0919 | -
10-Formyltetrahydrofolate:5'-phosphoribosylglycinamide formyltransferase | H(+) + N(2)-formyl-N(1)-(5-phospho-D-ribosyl)glycinamide(2-) + (6S)-5,6,7,8-tetrahydrofolate <=> 10-formyltetrahydrofolate(2-) + N(1)-(5-phospho-D-ribosyl)glycinamide(1-) | intracellular | 2.1.2.2 | AZKH_3496 or AZKH_0919 | -
5-Phospho-D-ribosylamine:glycine ligase (ADP-forming) | H(+) + N(1)-(5-phospho-D-ribosyl)glycinamide(1-) + ADP + phosphate <=> glycine + ATP + 5-phosphonato-D-ribosylaminium(1-) | intracellular | 6.3.4.13 | AZKH_0918 | -
5'-Inosinate phosphoribohydrolase | hypoxanthine + D-ribose 5-phosphate <=> IMP(2-) + H2O | intracellular | 3.2.2.12 | AZKH_4356 | -
XMP:pyrophosphate phosphoribosyltransferase | 9H-xanthine + 5-phosphoribosyl diphosphate <=> diphosphate(3-) + 5'-xanthylate(2-) | intracellular | 2.4.2.22, 2.4.2.8 | AZKH_4356 | -
GMP:diphosphate 5-phospho-alpha-D-ribosyltransferase | guanine + 5-phosphoribosyl diphosphate <=> diphosphate(3-) + GMP(3-) | intracellular | 2.4.2.22, 2.4.2.7, 2.4.2.8 | AZKH_4356 | -
Guanosine 5'-monophosphate phosphohydrolase | guanosine + phosphate <=> GMP(3-) + H2O | intracellular | 3.1.3.1, 3.1.3.2, 3.1.3.25, 3.1.3.31, 3.1.3.5, 3.1.3.6, 3.6.1.11 | AZKH_1341 or AZKH_3529 | -
GTP diphosphohydrolase (diphosphate-forming) | H2O + GTP <=> H(+) + diphosphate(3-) + GMP(3-) | intracellular | 3.5.4.25, 3.6.1.19, 3.6.1.55, 3.6.1.8, 3.6.1.9 | AZKH_4450 | -
ATP:sulfate adenylyltransferase | H(+) + ATP + sulfate <=> diphosphate(3-) + adenosine 5'-phosphosulfate | intracellular | 2.7.7.4 | AZKH_3584 or AZKH_3585 or AZKH_4285 | -
APS:ATP adenylyltransferase | P(1),P(4)-bis(5'-adenosyl) tetraphosphate(4-) + sulfate <=> adenosine 5'-phosphosulfate + ATP | intracellular | 2.7.7.53 | AZKH_2973 | -
ATP:adenylylsulfate 3'-phosphotransferase | H(+) + 3'-phosphoadenosine-5'-phosphosulfate + ADP <=> adenosine 5'-phosphosulfate + ATP | intracellular | 2.7.1.25 | AZKH_3584 or AZKH_3586 | -
XTP pyrophosphohydrolase | H(+) + diphosphate(3-) + 5'-xanthylate(2-) <=> XTP(3-) + H2O | intracellular | 3.6.1.-, 3.6.1.19 | AZKH_4450 | -
2'-Deoxyinosine-5'-triphosphate pyrophosphohydrolase | dITP + H2O <=> H(+) + diphosphate(3-) + dIMP | intracellular | 3.6.1.-, 3.6.1.19 | AZKH_4450 | -
Xanthosine 5'-phosphate phosphohydrolase | H2O + 5'-xanthylate(2-) <=> xanthosine + phosphate | intracellular | 3.1.3.5 | AZKH_1341 or AZKH_3529 | -
ATP:GDP phosphotransferase | H(+) + GTP + ADP <=> ATP + GDP(2-) | intracellular | 2.7.4.6, 2.7.4.8 | AZKH_0802 or AZKH_0972 or AZKH_2719 or AZKH_3398 | -
ATP:D-ribose-5-phosphate diphosphotransferase | H(+) + AMP + 5-phosphoribosyl diphosphate <=> ATP + D-ribose 5-phosphate | intracellular | 2.7.6.1 | AZKH_0693 or AZKH_1496 or AZKH_4382 | -
D-Ribose 1,5-phosphomutase | alpha-D-ribose 1-phosphate(2-) <=> D-ribose 5-phosphate | intracellular | 5.4.2.2, 5.4.2.7 | AZKH_1027 | -
ADP-ribose ribophosphohydrolase | H2O + ADP-D-ribose <=> 2 H(+) + AMP + D-ribose 5-phosphate | intracellular | 3.6.1.-, 3.6.1.13, 3.6.1.21, 3.6.1.53 | AZKH_3052 | -
1-(5'-Phosphoribosyl)-5-amino-4-(N-succinocarboxamide)-imidazole AMP-lyase | (2S)-2-[5-amino-1-(5-O-phosphonato-beta-D-ribosyl)imidazole-4-carboxamido]succinate <=> 5-amino-1-(5-phospho-D-ribosyl)imidazole-4-carboxamide(2-) + fumarate(2-) | intracellular | 4.3.2.2 | AZKH_3701 | -
1-(5-Phosphoribosyl)-5-amino-4-carboxyimidazole:L-aspartate ligase (ADP-forming) | H(+) + (2S)-2-[5-amino-1-(5-O-phosphonato-beta-D-ribosyl)imidazole-4-carboxamido]succinate + ADP + phosphate <=> ATP + L-aspartate(1-) + 5-amino-1-(5-phosphonato-D-ribosyl)imidazole-4-carboxylate | intracellular | 6.3.2.6 | AZKH_0963 | -
5-carboxyamino-1-(5-phospho-D-ribosyl)imidazole carboxymutase | 5-amino-1-(5-phosphonato-D-ribosyl)imidazole-4-carboxylate <=> 5-carboxylatoamino-1-(5-O-phosphonato-D-ribosyl)imidazole(3-) | intracellular | 5.4.99.18 | AZKH_1456 | -
ATP:ADP phosphatransferase | ATP + ADP <=> ATP + ADP | intracellular | 2.4.2.12, 2.7.4.6, 3.6.4.10 | AZKH_0802 or AZKH_0972 or AZKH_2719 or AZKH_3398 | -
ATP:AMP phosphotransferase | AMP + ATP <=> 2 ADP | intracellular | 2.7.4.3 | AZKH_3243 | -
ATP:adenosine 5'-phosphotransferase | H(+) + AMP + ADP <=> adenosine + ATP | intracellular | 2.7.1.20, 2.7.1.74 | AZKH_3752 or AZKH_1341 or AZKH_3529 | -
Adenosine 5'-monophosphate phosphohydrolase | adenosine + phosphate <=> AMP + H2O | intracellular | 3.1.3.1, 3.1.3.2, 3.1.3.31, 3.1.3.5, 3.1.3.6, 3.6.1.11, 3.6.1.5, 3.6.1.9 | AZKH_1341 or AZKH_3529 or AZKH_3752 | -
ATP:IDP phosphotransferase | H(+) + ATP + IDP <=> ITP(3-) + ADP | intracellular | 2.7.4.6 | AZKH_0802 | -
Allantoate amidinohydrolase | H2O + allantoate <=> urea + (-)-ureidoglycolate | intracellular | 3.5.3.4 | AZKH_3343 or AZKH_3353 | -
guanosine 3'-diphosphate 5'-triphosphate 5'-phosphohydrolase | 2 H(+) + guanosine 3',5'-bis(diphosphate) + phosphate <=> H(+) + guanosine 3'-diphosphate 5'-triphosphate + H2O | intracellular | 3.6.1.11, 3.6.1.40 | AZKH_2752 | -
ATP:GTP 3'-diphosphotransferase | H(+) + AMP + guanosine 3'-diphosphate 5'-triphosphate <=> ATP + GTP | intracellular | 2.7.6.5 | AZKH_0294 or AZKH_2754 | -
P1,P4-bis(5'-adenosyl)-tetraphosphate nucleotidebisphosphohydrolase | 2 H(+) + 2 ADP <=> P(1),P(4)-bis(5'-adenosyl) tetraphosphate(4-) + H2O | intracellular | 3.6.1.41 | AZKH_3755 | -
ADP:ATP adenylyltransferase | H(+) + ATP + ADP <=> P(1),P(4)-bis(5'-adenosyl) tetraphosphate(4-) + phosphate | intracellular | 2.7.7.53 | AZKH_2973 | -
ATP:dIDP phosphotransferase | dIDP + ATP <=> dITP + ADP | intracellular | 2.7.4.6 | AZKH_0802 | -
(S)(+)-Allantoin racemase | Allantoin <=> Allantoin | intracellular | 5.1.99.3 | AZKH_3340 | -

Subsystem: Purine metabolism